Pentose and glucuronate interconversions in Lactobacillus gasseri
Subsystem of Lactobacillus gasseri strain PSS7772D (Tjmoutinho/Lactobacillus), a genome-scale metabolic model of Lactobacillus gasseri. It holds 8 reactions and 8 genes.
The model file names no subsystems; reactions are grouped by the subsystem or pathway that their identifiers have in BiGG, VMH, KEGG or MetaCyc, so a group may be only a fragment of its pathway.

- L-ribulose-5-phosphate ⇌ D-Xylulose5-phosphate in the cytosol. L-ribulose-5-phosphate 4-epimerase (EC 5.1.3.4), encoded by 1596__SBML_DOT$SBML_DOT__peg_._629.
- Xylose ⇌ D-Lyxulose in the cytosol. D-xylose aldose-ketose-isomerase (EC 5.3.1.5), encoded by 1596__SBML_DOT$SBML_DOT__peg_._587.
- UTP + Glucose-1-phosphate ⇌ PPi + UDP-glucose in the cytosol. UTP:alpha-D-glucose-1-phosphate uridylyltransferase (EC 2.7.7.9), encoded by 1596__SBML_DOT$SBML_DOT__peg_._1265.
- H2O + Digalacturonate ⇌ 2 D-Galacturonate in the cytosol. rxn05122 (EC 3.2.1.67), encoded by 1596__SBML_DOT$SBML_DOT__peg_._153.
- L-ribulose-5-phosphate ⇌ L-Xylulose 5-phosphate in the cytosol. L-ribulose-5-phosphate 3-epimerase (EC 5.-.-.-, 5.1.3.1, 5.1.3.22), encoded by 1596__SBML_DOT$SBML_DOT__peg_._510.
- NADP + L-Lyxitol ⇌ NADPH + H+ + L-Arabinose in the cytosol. L-Arabitol:NADP+ 1-oxidoreductase (EC 1.1.1.21), encoded by 1596__SBML_DOT$SBML_DOT__peg_._1771.
- L-Arabinose ⇌ L-Ribulose in the cytosol. L-Arabinose aldose-ketose-isomerase (EC 5.3.1.4), encoded by 1596__SBML_DOT$SBML_DOT__peg_._580.
- L-Xylulose 1-phosphate ⇌ Glycerone-phosphate + Glycolaldehyde in the cytosol. L-xylulose 1-phosphate glycolaldehyde-lyase (glycerone-phosphate-forming) (EC 4.1.2.19), encoded by 1596__SBML_DOT$SBML_DOT__peg_._1335.